L-isoleucine biosynthesis I (from threonine) in an organism or community that the file does not name
Subsystem of filtered-Reactions.tbl (DriesClose/Validation-PaRMMoSaHN), a genome-scale metabolic model of an organism or community that the file does not name. It holds 23 reactions and 12 genes.

1. L-serine ammonia-lyase, EC 4.3.1.19, 4.2.1.16
   L-Serine → Pyruvate + NH3  (cytosol)
   Genes: MAHDIM_04865 and MAHDIM_04870

2. pyruvate:pyruvate acetaldehydetransferase (decarboxylating), EC 2.2.1.6, 4.1.3.18
   H+ + 2 Pyruvate → CO2 + ALCTT  (cytosol)
   Genes: (MAHDIM_06735 or MAHDIM_06895 or MAHDIM_11745) and MAHDIM_06900

3. 2-Acetolactate pyruvate-lyase (carboxylating), EC 2.2.1.6, 4.1.3.18
   ALCTT + TPP ⇌ Pyruvate + 2-Hydroxyethyl-ThPP  (cytosol)
   Genes: (MAHDIM_06735 or MAHDIM_06895 or MAHDIM_11745) and MAHDIM_06900

4. pyruvate:thiamin diphosphate acetaldehydetransferase (decarboxylating), EC 2.2.1.6, 4.1.3.18
   H+ + Pyruvate + TPP → CO2 + 2-Hydroxyethyl-ThPP  (cytosol)
   Genes: MAHDIM_00660 and (MAHDIM_00665 or MAHDIM_06900) and (MAHDIM_06735 or MAHDIM_06895 or MAHDIM_11745)

5. (S)-2-Aceto-2-hydroxybutanoate pyruvate-lyase (carboxylating), EC 2.2.1.6, 4.1.3.18
   2-Hydroxyethyl-ThPP + 2-Oxobutyrate ⇌ TPP + 2-Aceto-2-hydroxybutanoate  (cytosol)
   Genes: (MAHDIM_06735 or MAHDIM_06895 or MAHDIM_11745) and MAHDIM_06900

6. (S)-2-Acetolactate pyruvate-lyase (carboxylating), EC 2.2.1.6, 4.1.3.18
   TPP + (2S)-2-hydroxy-2-methyl-3-oxobutanoate ⇌ Pyruvate + 2-Hydroxyethyl-ThPP  (cytosol)
   Genes: (MAHDIM_06735 or MAHDIM_06895 or MAHDIM_11745) and MAHDIM_06900

7. pyruvate:2-oxobutanoate acetaldehydetransferase (decarboxylating), EC 2.2.1.6, 4.1.3.18
   H+ + Pyruvate + 2-Oxobutyrate → CO2 + 2-Aceto-2-hydroxybutanoate  (cytosol)
   Genes: (MAHDIM_06735 or MAHDIM_06895 or MAHDIM_11745) and MAHDIM_06900

8. (S)-2-Aceto-2-hydroxybutanoate:NADP+ oxidoreductase (isomerizing), EC 1.1.1.86, 1.1.1.89
   2-Aceto-2-hydroxybutanoate ⇌ (R)-3-Hydroxy-3-methyl-2-oxopentanoate  (cytosol)
   Genes: MAHDIM_06905

9. (R)-2,3-Dihydroxy-3-methylpentanoate:NADP+ oxidoreductase (isomerizing), EC 1.1.1.86, 1.1.1.89
   NADP + 2,3-Dihydroxy-3-methylvalerate ⇌ H+ + NADPH + (R)-3-Hydroxy-3-methyl-2-oxopentanoate  (cytosol)
   Genes: MAHDIM_06905

10. ketol-acid reductoisomerase (2-Acetolactate), EC 1.1.1.86, 1.1.1.89
   H+ + NADPH + 2-Aceto-2-hydroxybutanoate ⇌ NADP + 2,3-Dihydroxy-3-methylvalerate  (cytosol)
   Genes: MAHDIM_06905

11. (R)-2,3-Dihydroxy-3-methylpentanoate hydro-lyase, EC 4.2.1.9
   2,3-Dihydroxy-3-methylvalerate → H2O + 3MOP  (cytosol)
   Genes: MAHDIM_06890

12. L-Isoleucine:2-oxoglutarate aminotransferase, EC 2.6.1.42
   2-Oxoglutarate + L-Isoleucine ⇌ L-Glutamate + 3MOP  (cytosol)
   Genes: MAHDIM_07335

13. L-Leucine:2-oxoglutarate aminotransferase, EC 2.6.1.42
   2-Oxoglutarate + L-Leucine ⇌ L-Glutamate + 4MOP  (cytosol)
   Genes: MAHDIM_07335

14. L-Valine:2-oxoglutarate aminotransferase, EC 2.6.1.42
   2-Oxoglutarate + L-Valine ⇌ L-Glutamate + 3-Methyl-2-oxobutanoate  (cytosol)
   Genes: MAHDIM_07335

15. dihydroxy-acid dehydratase (2,3-dihydroxy-3-methylpentanoate), EC 4.2.1.9
   2,3-Dihydroxy-3-methylvalerate → H2O + (R)-2-Oxo-3-methylpentanoate  (cytosol)
   Genes: MAHDIM_06890

16. pyruvate:pyruvate acetaldehydetransferase (decarboxylating), EC 2.2.1.6, 4.1.3.18
   H+ + 2 Pyruvate → CO2 + (2S)-2-hydroxy-2-methyl-3-oxobutanoate  (cytosol)
   Genes: (MAHDIM_06735 or MAHDIM_06895 or MAHDIM_11745) and MAHDIM_06900

17. (R)-2,3-Dihydroxy-3-methylbutanoate:NADP+ oxidoreductase (isomerizing), EC 1.1.1.86, 1.1.1.89
   NADP + (2R)-2,3-dihydroxy-3-methylbutanoate ⇌ H+ + NADPH + (2S)-2-hydroxy-2-methyl-3-oxobutanoate  (cytosol)
   Genes: MAHDIM_06905

18. (S)-2-Acetolactate methylmutase, EC 1.1.1.86, 1.1.1.89
   (2S)-2-hydroxy-2-methyl-3-oxobutanoate ⇌ 2-Oxo-3-hydroxyisovalerate  (cytosol)
   Genes: MAHDIM_06905

19. (R)-2,3-Dihydroxy-3-methylbutanoate:NADP+ oxidoreductase (isomerizing), EC 1.1.1.86, 1.1.1.89
   NADP + 2,3-Dihydroxy-isovalerate ⇌ H+ + NADPH + 2-Oxo-3-hydroxyisovalerate  (cytosol)
   Genes: MAHDIM_06905

20. 2,3-Dihydroxy-3-methylbutanoate:NADP+ oxidoreductase (isomerizing), EC 1.1.1.86, 1.1.1.89
   H+ + ALCTT + NADPH → NADP + 2,3-Dihydroxy-isovalerate  (cytosol)
   Genes: MAHDIM_06905

21. 2,3-Dihydroxy-3-methylbutanoate hydro-lyase, EC 4.2.1.9
   2,3-Dihydroxy-isovalerate → H2O + 3-Methyl-2-oxobutanoate  (cytosol)
   Genes: MAHDIM_06890

22. L-threonine ammonia-lyase (2-oxobutanoate-forming), EC 4.3.1.19, 4.2.1.16
   L-Threonine → NH3 + 2-Oxobutyrate  (cytosol)
   Genes: MAHDIM_06910

23. (R)-2,3-Dihydroxy-3-methylbutanoate hydro-lyase, EC 4.2.1.9
   (2R)-2,3-dihydroxy-3-methylbutanoate → H2O + 3-Methyl-2-oxobutanoate  (cytosol)
   Genes: MAHDIM_06890